A KEGG organism pathway
Organism: Burkholderia multivorans ATCC BAA-247 (Prokaryotes > Bacteria > Betaproteobacteria > Burkholderia)
Projected from a reference pathway through KEGG orthologs, so not all of it need apply to this organism.

Reaction sequence 1
1. D-Glucose 1-phosphate => dTDP-glucose. dTTP + D-Glucose 1-phosphate <=> Diphosphate + dTDP-glucose (R02328, EC 2.7.7.24). Catalysed by glucose-1-phosphate thymidylyltransferase: rfbA (NP80_883), rfbA (NP80_802).
2. dTDP-glucose => dTDP-4-oxo-6-deoxy-D-glucose. dTDP-glucose <=> dTDP-4-oxo-6-deoxy-D-glucose + H2O (R06513, EC 4.2.1.46). Catalysed by dTDP-glucose 4,6-dehydratase: rfbB (NP80_882), rfbB (NP80_803).
3. dTDP-4-oxo-6-deoxy-D-glucose <=> dTDP-4-dehydro-beta-L-rhamnose (R06514, EC 5.1.3.13). Catalysed by dTDP-4-dehydrorhamnose 3,5-epimerase: rfbC (NP80_884), rfbC (NP80_801).
4. dTDP-4-dehydro-beta-L-rhamnose => dTDP-L-rhamnose. dTDP-L-rhamnose + NADP+ <=> dTDP-4-dehydro-beta-L-rhamnose + NADPH + H+ (R02777, EC 1.1.1.133). Catalysed by dTDP-4-dehydrorhamnose reductase: rfbD (NP80_885), rfbD (NP80_800), mAT2B (NP80_5257).

The pathway described above: Polyketide sugar unit biosynthesis - Burkholderia multivorans ATCC BAA-247
KEGG pathway bmul00523
Class: Metabolism > Metabolism of terpenoids and polyketides

Modules complete in this genome
  dTDP-L-Rha biosynthesis, Glc-1P => dTDP-L-Rha (M00793)
